One subsystem of blankName (saracardoso/Metabolic_Models), a genome-scale metabolic model of Homo sapiens: 4034 reactions and 586 genes (part 8 of 20).

1183. MAR05818
   isoleucine [extracellular] + Na+ [extracellular] + phenylalanine [cytosol] → isoleucine [cytosol] + Na+ [cytosol] + phenylalanine [extracellular]
   Genes: SLC7A6
   Evidence: PMID 14770309, 14770310

1184. MAR05661
   isoleucine [cytosol] + methionine [extracellular] + Na+ [extracellular] → isoleucine [extracellular] + methionine [cytosol] + Na+ [cytosol]
   Genes: SLC7A6 or SLC7A5
   Evidence: PMID 14770309, 14770310

1185. MAR05819
   isoleucine [extracellular] + Na+ [extracellular] + tyrosine [cytosol] → isoleucine [cytosol] + Na+ [cytosol] + tyrosine [extracellular]
   Genes: SLC7A6
   Evidence: PMID 14770309, 14770310

1186. MAR05676
   isoleucine [cytosol] + Na+ [extracellular] + tryptophan [extracellular] → isoleucine [extracellular] + Na+ [cytosol] + tryptophan [cytosol]
   Genes: SLC7A6 or SLC7A5
   Evidence: PMID 14770309, 14770310

1187. MAR05821
   isoleucine [extracellular] + leucine [cytosol] + Na+ [extracellular] → isoleucine [cytosol] + leucine [extracellular] + Na+ [cytosol]
   Genes: SLC7A6
   Evidence: PMID 14770309, 14770310

1188. MAR05691
   isoleucine [cytosol] + Na+ [extracellular] + phenylalanine [extracellular] → isoleucine [extracellular] + Na+ [cytosol] + phenylalanine [cytosol]
   Genes: SLC7A6
   Evidence: PMID 14770309, 14770310

1189. MAR05822
   isoleucine [extracellular] + Na+ [extracellular] + proline [cytosol] → isoleucine [cytosol] + Na+ [cytosol] + proline [extracellular]
   Genes: SLC7A6
   Evidence: PMID 14770309, 14770310

1190. MAR05706
   isoleucine [cytosol] + Na+ [extracellular] + tyrosine [extracellular] → isoleucine [extracellular] + Na+ [cytosol] + tyrosine [cytosol]
   Genes: SLC7A6
   Evidence: PMID 14770309, 14770310

1191. MAR05824
   isoleucine [extracellular] + Na+ [extracellular] + valine [cytosol] → isoleucine [cytosol] + Na+ [cytosol] + valine [extracellular]
   Genes: SLC7A6
   Evidence: PMID 14770309, 14770310

1192. MAR05736
   isoleucine [cytosol] + leucine [extracellular] + Na+ [extracellular] → isoleucine [extracellular] + leucine [cytosol] + Na+ [cytosol]
   Genes: SLC7A6
   Evidence: PMID 14770309, 14770310

1193. MAR05825
   isoleucine [extracellular] + Na+ [extracellular] + threonine [cytosol] → isoleucine [cytosol] + Na+ [cytosol] + threonine [extracellular]
   Genes: SLC7A6
   Evidence: PMID 14770309, 14770310

1194. MAR05751
   isoleucine [cytosol] + Na+ [extracellular] + proline [extracellular] → isoleucine [extracellular] + Na+ [cytosol] + proline [cytosol]
   Genes: SLC7A6
   Evidence: PMID 14770309, 14770310

1195. MAR05902
   isoleucine [extracellular] + lysine [cytosol] + Na+ [extracellular] → isoleucine [cytosol] + lysine [extracellular] + Na+ [cytosol]
   Genes: SLC7A6
   Evidence: PMID 14770309, 14770310

1196. MAR05781
   isoleucine [cytosol] + Na+ [extracellular] + valine [extracellular] → isoleucine [extracellular] + Na+ [cytosol] + valine [cytosol]
   Genes: SLC7A6
   Evidence: PMID 14770309, 14770310

1197. MAR05904
   isoleucine [extracellular] + Na+ [extracellular] + ornithine [cytosol] → isoleucine [cytosol] + Na+ [cytosol] + ornithine [extracellular]
   Genes: SLC7A6
   Evidence: PMID 14770309, 14770310

1198. MAR05796
   isoleucine [cytosol] + Na+ [extracellular] + threonine [extracellular] → isoleucine [extracellular] + Na+ [cytosol] + threonine [cytosol]
   Genes: SLC7A6
   Evidence: PMID 14770309, 14770310

1199. MAR09594
   chloride [extracellular] + isoleucine [extracellular] + 2 Na+ [extracellular] → chloride [cytosol] + isoleucine [cytosol] + 2 Na+ [cytosol]
   Genes: SLC6A9 or SLC6A14 Closed in the default model.

1200. MAR05922
   isoleucine [cytosol] + lysine [extracellular] → isoleucine [extracellular] + lysine [cytosol]
   Genes: SLC7A9 and SLC7A6 and SLC3A1
   Evidence: PMID 14770309, 14770310 Closed in the default model.

1201. Iso-Leucine Transport by B0At3
   chloride [extracellular] + isoleucine [extracellular] + Na+ [extracellular] → chloride [cytosol] + isoleucine [cytosol] + Na+ [cytosol]
   Genes: CLTRN and SLC6A18 Closed in the default model.

1202. MAR05954
   isoleucine [cytosol] + ornithine [extracellular] → isoleucine [extracellular] + ornithine [cytosol]
   Genes: SLC7A9 and SLC7A6 and SLC3A1
   Evidence: PMID 14770309, 14770310 Closed in the default model.

1203. MAR05844
   Na+ [extracellular] + ornithine [cytosol] + serine [extracellular] → Na+ [cytosol] + ornithine [extracellular] + serine [cytosol]
   Genes: SLC7A6
   Evidence: PMID 14770309, 14770310

1204. MAR05094
   ornithine [extracellular] → ornithine [cytosol]
   Genes: SLC7A2 or SLC38A4 or SLC7A1 or SLC7A3
   Evidence: PMID 14770310, 11004451, 15465786, 16082501, 17466261, 7718542, 10049700, 10072483, 10391915, 10574970, 11311135, 11389679, 11557028, 11564694, 11742812, 11827462, 12117417, 12824232, 14574404, 7690540, 9751058, 9759917, 12883891, 16288981, 1904693, 4424190, 6432599, 9868191 Closed in the default model.

1205. MAR05849
   methionine [extracellular] + Na+ [extracellular] + ornithine [cytosol] → methionine [cytosol] + Na+ [cytosol] + ornithine [extracellular]
   Genes: SLC7A6
   Evidence: PMID 14770309, 14770310

1206. MAR05519
   methionine [cytosol] + valine [extracellular] ⇌ methionine [extracellular] + valine [cytosol]
   Genes: SLC7A5
   Evidence: PMID 14770309, 14770310

1207. MAR05520
   methionine [cytosol] + threonine [extracellular] ⇌ methionine [extracellular] + threonine [cytosol]
   Genes: SLC7A5
   Evidence: PMID 14770309, 14770310

1208. MAR05650
   methionine [extracellular] + Na+ [extracellular] + serine [cytosol] → methionine [cytosol] + Na+ [cytosol] + serine [extracellular]
   Genes: SLC7A6 or SLC7A5
   Evidence: PMID 14770309, 14770310

1209. MAR05635
   methionine [cytosol] + Na+ [extracellular] + serine [extracellular] → methionine [extracellular] + Na+ [cytosol] + serine [cytosol]
   Genes: SLC7A6 or SLC7A5
   Evidence: PMID 14770309, 14770310

1210. MAR05651
   methionine [extracellular] + Na+ [extracellular] + tryptophan [cytosol] → methionine [cytosol] + Na+ [cytosol] + tryptophan [extracellular]
   Genes: SLC7A6 or SLC7A5
   Evidence: PMID 14770309, 14770310

1211. MAR05666
   methionine [cytosol] + Na+ [extracellular] + tryptophan [extracellular] → methionine [extracellular] + Na+ [cytosol] + tryptophan [cytosol]
   Genes: SLC7A6 or SLC7A5
   Evidence: PMID 14770309, 14770310

1212. MAR05652
   methionine [extracellular] + Na+ [extracellular] + phenylalanine [cytosol] → methionine [cytosol] + Na+ [cytosol] + phenylalanine [extracellular]
   Genes: SLC7A6 or SLC7A5
   Evidence: PMID 14770309, 14770310

1213. MAR05681
   methionine [cytosol] + Na+ [extracellular] + phenylalanine [extracellular] → methionine [extracellular] + Na+ [cytosol] + phenylalanine [cytosol]
   Genes: SLC7A6
   Evidence: PMID 14770309, 14770310

1214. MAR05653
   methionine [extracellular] + Na+ [extracellular] + tyrosine [cytosol] → methionine [cytosol] + Na+ [cytosol] + tyrosine [extracellular]
   Genes: SLC7A6 or SLC7A5
   Evidence: PMID 14770309, 14770310

1215. MAR05696
   methionine [cytosol] + Na+ [extracellular] + tyrosine [extracellular] → methionine [extracellular] + Na+ [cytosol] + tyrosine [cytosol]
   Genes: SLC7A6
   Evidence: PMID 14770309, 14770310

1216. MAR05655
   leucine [cytosol] + methionine [extracellular] + Na+ [extracellular] → leucine [extracellular] + methionine [cytosol] + Na+ [cytosol]
   Genes: SLC7A6 or SLC7A5
   Evidence: PMID 14770309, 14770310

1217. MAR05725
   leucine [extracellular] + Na+ [extracellular] + serine [cytosol] → leucine [cytosol] + Na+ [cytosol] + serine [extracellular]
   Genes: SLC7A6
   Evidence: PMID 14770309, 14770310

1218. MAR05640
   leucine [cytosol] + Na+ [extracellular] + serine [extracellular] → leucine [extracellular] + Na+ [cytosol] + serine [cytosol]
   Genes: SLC7A6 or SLC7A5
   Evidence: PMID 14770309, 14770310

1219. MAR05726
   leucine [extracellular] + methionine [cytosol] + Na+ [extracellular] → leucine [cytosol] + methionine [extracellular] + Na+ [cytosol]
   Genes: SLC7A6
   Evidence: PMID 14770309, 14770310

1220. MAR05670
   leucine [cytosol] + Na+ [extracellular] + tryptophan [extracellular] → leucine [extracellular] + Na+ [cytosol] + tryptophan [cytosol]
   Genes: SLC7A6 or SLC7A5
   Evidence: PMID 14770309, 14770310

1221. MAR05727
   leucine [extracellular] + Na+ [extracellular] + tryptophan [cytosol] → leucine [cytosol] + Na+ [cytosol] + tryptophan [extracellular]
   Genes: SLC7A6
   Evidence: PMID 14770309, 14770310

1222. MAR05685
   leucine [cytosol] + Na+ [extracellular] + phenylalanine [extracellular] → leucine [extracellular] + Na+ [cytosol] + phenylalanine [cytosol]
   Genes: SLC7A6
   Evidence: PMID 14770309, 14770310

1223. MAR05728
   leucine [extracellular] + Na+ [extracellular] + phenylalanine [cytosol] → leucine [cytosol] + Na+ [cytosol] + phenylalanine [extracellular]
   Genes: SLC7A6
   Evidence: PMID 14770309, 14770310

1224. MAR05700
   leucine [cytosol] + Na+ [extracellular] + tyrosine [extracellular] → leucine [extracellular] + Na+ [cytosol] + tyrosine [cytosol]
   Genes: SLC7A6
   Evidence: PMID 14770309, 14770310

1225. MAR05729
   leucine [extracellular] + Na+ [extracellular] + tyrosine [cytosol] → leucine [cytosol] + Na+ [cytosol] + tyrosine [extracellular]
   Genes: SLC7A6
   Evidence: PMID 14770309, 14770310

1226. MAR05746
   leucine [cytosol] + Na+ [extracellular] + proline [extracellular] → leucine [extracellular] + Na+ [cytosol] + proline [cytosol]
   Genes: SLC7A6
   Evidence: PMID 14770309, 14770310

1227. MAR05731
   leucine [extracellular] + Na+ [extracellular] + proline [cytosol] → leucine [cytosol] + Na+ [cytosol] + proline [extracellular]
   Genes: SLC7A6
   Evidence: PMID 14770309, 14770310

1228. MAR05776
   leucine [cytosol] + Na+ [extracellular] + valine [extracellular] → leucine [extracellular] + Na+ [cytosol] + valine [cytosol]
   Genes: SLC7A6
   Evidence: PMID 14770309, 14770310

1229. MAR05733
   leucine [extracellular] + Na+ [extracellular] + valine [cytosol] → leucine [cytosol] + Na+ [cytosol] + valine [extracellular]
   Genes: SLC7A6
   Evidence: PMID 14770309, 14770310

1230. MAR05791
   leucine [cytosol] + Na+ [extracellular] + threonine [extracellular] → leucine [extracellular] + Na+ [cytosol] + threonine [cytosol]
   Genes: SLC7A6
   Evidence: PMID 14770309, 14770310

1231. MAR05734
   leucine [extracellular] + Na+ [extracellular] + threonine [cytosol] → leucine [cytosol] + Na+ [cytosol] + threonine [extracellular]
   Genes: SLC7A6
   Evidence: PMID 14770309, 14770310

1232. MAR05916
   leucine [cytosol] + lysine [extracellular] → leucine [extracellular] + lysine [cytosol]
   Genes: SLC7A9 and SLC7A6 and SLC3A1
   Evidence: PMID 14770309, 14770310 Closed in the default model.

1233. MAR05874
   leucine [extracellular] + Na+ [extracellular] + ornithine [cytosol] → leucine [cytosol] + Na+ [cytosol] + ornithine [extracellular]
   Genes: SLC7A6
   Evidence: PMID 14770309, 14770310

1234. MAR05948
   leucine [cytosol] + ornithine [extracellular] → leucine [extracellular] + ornithine [cytosol]
   Genes: SLC7A9 and SLC7A6 and SLC3A1
   Evidence: PMID 14770309, 14770310 Closed in the default model.

1235. MAR09595
   chloride [extracellular] + leucine [extracellular] + 2 Na+ [extracellular] → chloride [cytosol] + leucine [cytosol] + 2 Na+ [cytosol]
   Genes: SLC6A9 or SLC6A14 Closed in the default model.

1236. MAR05109
   leucine [cytosol] + H+ [inner mitochondria] → H+ [mitochondria] + leucine [mitochondria] Closed in the default model.

1237. Transport of L-Leucine, Mitochondrial, EC 1.1.1.28
   leucine [cytosol] ⇌ leucine [mitochondria]
   Evidence: PMID 11004451

1238. Transport of 3, 4-Dihydroxy-L-Phenylalanine by Lat1 in Association with 4F2Hc, Across the Apical Surface of the Membranes
   L-dopa [extracellular] + leucine [cytosol] → L-dopa [cytosol] + leucine [extracellular]
   Genes: SLC7A5 and SLC3A2
   Evidence: PMID 19035290, 12634921, 11901210

1239. MAR08081
   L-dopa [cytosol] ⇌ L-dopa [extracellular]
   Genes: SLC16A10

1240. Transport of L-Kynurenine, EC 5.1.3.1
   leucine [cytosol] + kynurenine [extracellular] ⇌ kynurenine [cytosol] + leucine [extracellular]
   Genes: SLC43A1

1241. Transport of L-Kynurenine
   kynurenine [extracellular] ⇌ kynurenine [cytosol]
   Genes: SLC43A1 or SLC43A2

1242. Transport of L-Kynurenine
   phenylalanine [cytosol] + kynurenine [extracellular] ⇌ kynurenine [cytosol] + phenylalanine [extracellular]
   Genes: SLC7A8

1243. MAR05319
   Na+ [extracellular] + phenylalanine [extracellular] → Na+ [cytosol] + phenylalanine [cytosol]
   Genes: SLC7A2 or SLC38A1 or SLC38A2 or SLC38A4 or SLC7A1 or SLC7A3 or SLC6A19 or SLC6A14 Closed in the default model.

1244. MAR05082
   phenylalanine [cytosol] → phenylalanine [extracellular]
   Genes: (SLC7A8 and SLC3A2) or SLC7A2 or SLC7A5 or SLC16A10 or SLC36A1 or SLC7A1 or SLC43A1 or SLC7A7 or SLC7A3 or SLC43A2
   Evidence: PMID 12930836, 16288981, 911815, 10049700, 10574970, 11389679, 11557028, 11564694, 12824232, 14574404 Closed in the default model.

1245. MAR05502
   phenylalanine [cytosol] + serine [extracellular] ⇌ phenylalanine [extracellular] + serine [cytosol]
   Genes: SLC7A5
   Evidence: PMID 14770309, 14770310

1246. MAR05523
   phenylalanine [cytosol] + tryptophan [extracellular] ⇌ phenylalanine [extracellular] + tryptophan [cytosol]
   Genes: SLC7A5
   Evidence: PMID 14770309, 14770310

1247. MAR05680
   Na+ [extracellular] + phenylalanine [extracellular] + serine [cytosol] → Na+ [cytosol] + phenylalanine [cytosol] + serine [extracellular]
   Genes: SLC7A6
   Evidence: PMID 14770309, 14770310

1248. MAR05533
   phenylalanine [cytosol] + tyrosine [extracellular] → phenylalanine [extracellular] + tyrosine [cytosol]
   Genes: SLC7A5 or ABCA1
   Evidence: PMID 14770309, 14770310 Closed in the default model.

1249. MAR05682
   Na+ [extracellular] + phenylalanine [extracellular] + tryptophan [cytosol] → Na+ [cytosol] + phenylalanine [cytosol] + tryptophan [extracellular]
   Genes: SLC7A6
   Evidence: PMID 14770309, 14770310

1250. MAR05536
   phenylalanine [cytosol] + proline [extracellular] → phenylalanine [extracellular] + proline [cytosol]
   Genes: SLC7A5 or ABCA1
   Evidence: PMID 14770309, 14770310 Closed in the default model.

1251. MAR05683
   Na+ [extracellular] + phenylalanine [extracellular] + tyrosine [cytosol] → Na+ [cytosol] + phenylalanine [cytosol] + tyrosine [extracellular]
   Genes: SLC7A6
   Evidence: PMID 14770309, 14770310

1252. MAR05538
   phenylalanine [cytosol] + valine [extracellular] → phenylalanine [extracellular] + valine [cytosol]
   Genes: SLC7A5 or ABCA1
   Evidence: PMID 14770309, 14770310 Closed in the default model.

1253. MAR05686
   Na+ [extracellular] + phenylalanine [extracellular] + proline [cytosol] → Na+ [cytosol] + phenylalanine [cytosol] + proline [extracellular]
   Genes: SLC7A6
   Evidence: PMID 14770309, 14770310

1254. MAR05539
   phenylalanine [cytosol] + threonine [extracellular] → phenylalanine [extracellular] + threonine [cytosol]
   Genes: SLC7A5 or ABCA1
   Evidence: PMID 14770309, 14770310 Closed in the default model.

1255. MAR05688
   Na+ [extracellular] + phenylalanine [extracellular] + valine [cytosol] → Na+ [cytosol] + phenylalanine [cytosol] + valine [extracellular]
   Genes: SLC7A6
   Evidence: PMID 14770309, 14770310

1256. MAR05637
   Na+ [extracellular] + phenylalanine [cytosol] + serine [extracellular] → Na+ [cytosol] + phenylalanine [extracellular] + serine [cytosol]
   Genes: SLC7A6 or SLC7A5
   Evidence: PMID 14770309, 14770310

1257. MAR05689
   Na+ [extracellular] + phenylalanine [extracellular] + threonine [cytosol] → Na+ [cytosol] + phenylalanine [cytosol] + threonine [extracellular]
   Genes: SLC7A6
   Evidence: PMID 14770309, 14770310

1258. MAR05667
   Na+ [extracellular] + phenylalanine [cytosol] + tryptophan [extracellular] → Na+ [cytosol] + phenylalanine [extracellular] + tryptophan [cytosol]
   Genes: SLC7A6 or SLC7A5
   Evidence: PMID 14770309, 14770310

1259. MAR05859
   Na+ [extracellular] + ornithine [cytosol] + phenylalanine [extracellular] → Na+ [cytosol] + ornithine [extracellular] + phenylalanine [cytosol]
   Genes: SLC7A6
   Evidence: PMID 14770309, 14770310

1260. MAR05942
   ornithine [extracellular] + serine [cytosol] → ornithine [cytosol] + serine [extracellular]
   Genes: SLC7A9 and SLC7A6 and SLC3A1
   Evidence: PMID 14770309, 14770310 Closed in the default model.

1261. MAR05854
   Na+ [extracellular] + ornithine [cytosol] + tryptophan [extracellular] → Na+ [cytosol] + ornithine [extracellular] + tryptophan [cytosol]
   Genes: SLC7A6
   Evidence: PMID 14770309, 14770310

1262. MAR05943
   methionine [cytosol] + ornithine [extracellular] → methionine [extracellular] + ornithine [cytosol]
   Genes: SLC7A9 and SLC7A6 and SLC3A1
   Evidence: PMID 14770309, 14770310 Closed in the default model.

1263. MAR05656
   methionine [extracellular] + Na+ [extracellular] + proline [cytosol] → methionine [cytosol] + Na+ [cytosol] + proline [extracellular]
   Genes: SLC7A6 or SLC7A5
   Evidence: PMID 14770309, 14770310

1264. MAR05741
   methionine [cytosol] + Na+ [extracellular] + proline [extracellular] → methionine [extracellular] + Na+ [cytosol] + proline [cytosol]
   Genes: SLC7A6
   Evidence: PMID 14770309, 14770310

1265. MAR05658
   methionine [extracellular] + Na+ [extracellular] + valine [cytosol] → methionine [cytosol] + Na+ [cytosol] + valine [extracellular]
   Genes: SLC7A6 or SLC7A5
   Evidence: PMID 14770309, 14770310

1266. MAR05771
   methionine [cytosol] + Na+ [extracellular] + valine [extracellular] → methionine [extracellular] + Na+ [cytosol] + valine [cytosol]
   Genes: SLC7A6
   Evidence: PMID 14770309, 14770310

1267. MAR05659
   methionine [extracellular] + Na+ [extracellular] + threonine [cytosol] → methionine [cytosol] + Na+ [cytosol] + threonine [extracellular]
   Genes: SLC7A6 or SLC7A5
   Evidence: PMID 14770309, 14770310

1268. MAR05786
   methionine [cytosol] + Na+ [extracellular] + threonine [extracellular] → methionine [extracellular] + Na+ [cytosol] + threonine [cytosol]
   Genes: SLC7A6
   Evidence: PMID 14770309, 14770310

1269. MAR09597
   chloride [extracellular] + methionine [extracellular] + 2 Na+ [extracellular] → chloride [cytosol] + methionine [cytosol] + 2 Na+ [cytosol]
   Genes: SLC6A9 or SLC6A14 Closed in the default model.

1270. MAR05112
   methionine [cytosol] → methionine [mitochondria]
   Evidence: PMID 911815, 12930836, 16288981

1271. Methionine Transport by B0At3
   chloride [extracellular] + methionine [extracellular] + Na+ [extracellular] → chloride [cytosol] + methionine [cytosol] + Na+ [cytosol]
   Genes: CLTRN and SLC6A18 Closed in the default model.

1272. MAR05509
   serine [cytosol] + threonine [extracellular] ⇌ serine [extracellular] + threonine [cytosol]
   Genes: SLC7A5
   Evidence: PMID 14770309, 14770310

1273. MAR05079
   serine [extracellular] → serine [cytosol]
   Genes: (SLC7A8 and SLC3A2) or SLC7A2 or SLC7A5 or SLC36A1 or SLC7A10 or SLC7A1 or SLC43A1 or SLC7A7 or SLC7A3 or SLC43A2
   Evidence: PMID 12930836, 16288981, 911815, 10049700, 10574970, 11389679, 11557028, 11564694, 12824232, 14574404 Closed in the default model.

1274. MAR05501
   serine [cytosol] + tryptophan [extracellular] ⇌ serine [extracellular] + tryptophan [cytosol]
   Genes: SLC7A5
   Evidence: PMID 14770309, 14770310

1275. MAR05503
   serine [cytosol] + tyrosine [extracellular] ⇌ serine [extracellular] + tyrosine [cytosol]
   Genes: SLC7A5
   Evidence: PMID 14770309, 14770310

1276. MAR05508
   serine [cytosol] + valine [extracellular] ⇌ serine [extracellular] + valine [cytosol]
   Genes: SLC7A5
   Evidence: PMID 14770309, 14770310

1277. MAR05636
   Na+ [extracellular] + serine [extracellular] + tryptophan [cytosol] → Na+ [cytosol] + serine [cytosol] + tryptophan [extracellular]
   Genes: SLC7A6 or SLC7A5
   Evidence: PMID 14770309, 14770310

1278. MAR05665
   Na+ [extracellular] + serine [cytosol] + tryptophan [extracellular] → Na+ [cytosol] + serine [extracellular] + tryptophan [cytosol]
   Genes: SLC7A6 or SLC7A5
   Evidence: PMID 14770309, 14770310

1279. MAR05638
   Na+ [extracellular] + serine [extracellular] + tyrosine [cytosol] → Na+ [cytosol] + serine [cytosol] + tyrosine [extracellular]
   Genes: SLC7A6 or SLC7A5
   Evidence: PMID 14770309, 14770310

1280. MAR05695
   Na+ [extracellular] + serine [cytosol] + tyrosine [extracellular] → Na+ [cytosol] + serine [extracellular] + tyrosine [cytosol]
   Genes: SLC7A6
   Evidence: PMID 14770309, 14770310

1281. MAR05641
   Na+ [extracellular] + proline [cytosol] + serine [extracellular] → Na+ [cytosol] + proline [extracellular] + serine [cytosol]
   Genes: SLC7A6 or SLC7A5
   Evidence: PMID 14770309, 14770310

1282. MAR05544
   proline [cytosol] + tyrosine [extracellular] ⇌ proline [extracellular] + tyrosine [cytosol]
   Genes: SLC7A5
   Evidence: PMID 14770309, 14770310

1283. MAR05564
   proline [cytosol] + valine [extracellular] ⇌ proline [extracellular] + valine [cytosol]
   Genes: SLC7A5
   Evidence: PMID 14770309, 14770310

1284. MAR05565
   proline [cytosol] + threonine [extracellular] ⇌ proline [extracellular] + threonine [cytosol]
   Genes: SLC7A5
   Evidence: PMID 14770309, 14770310

1285. MAR05740
   Na+ [extracellular] + proline [extracellular] + serine [cytosol] → Na+ [cytosol] + proline [cytosol] + serine [extracellular]
   Genes: SLC7A6
   Evidence: PMID 14770309, 14770310

1286. MAR05527
   proline [cytosol] + tryptophan [extracellular] → proline [extracellular] + tryptophan [cytosol]
   Genes: SLC7A5 or ABCA1
   Evidence: PMID 14770309, 14770310 Closed in the default model.

1287. MAR05742
   Na+ [extracellular] + proline [extracellular] + tryptophan [cytosol] → Na+ [cytosol] + proline [cytosol] + tryptophan [extracellular]
   Genes: SLC7A6
   Evidence: PMID 14770309, 14770310

1288. MAR05671
   Na+ [extracellular] + proline [cytosol] + tryptophan [extracellular] → Na+ [cytosol] + proline [extracellular] + tryptophan [cytosol]
   Genes: SLC7A6 or SLC7A5
   Evidence: PMID 14770309, 14770310

1289. MAR05743
   Na+ [extracellular] + phenylalanine [cytosol] + proline [extracellular] → Na+ [cytosol] + phenylalanine [extracellular] + proline [cytosol]
   Genes: SLC7A6
   Evidence: PMID 14770309, 14770310

1290. Transport of L-Phenylalanine by Atb0 Transporter
   chloride [extracellular] + 2 Na+ [extracellular] + phenylalanine [extracellular] → chloride [cytosol] + 2 Na+ [cytosol] + phenylalanine [cytosol]
   Genes: SLC6A14
   Evidence: PMID 18195088

1291. MAR05698
   Na+ [extracellular] + phenylalanine [cytosol] + tyrosine [extracellular] → Na+ [cytosol] + phenylalanine [extracellular] + tyrosine [cytosol]
   Genes: SLC7A6
   Evidence: PMID 14770309, 14770310

1292. Transport of Phenylalanine by Y+Lat1 Or Y+Lat2 with Symport of H
   arginine [cytosol] + H+ [extracellular] + phenylalanine [extracellular] → arginine [extracellular] + H+ [cytosol] + phenylalanine [cytosol]
   Genes: (SLC7A6 and SLC3A2) or (SLC7A7 and SLC3A2)
   Evidence: PMID 11546643, 18195088

1293. MAR05773
   Na+ [extracellular] + phenylalanine [cytosol] + valine [extracellular] → Na+ [cytosol] + phenylalanine [extracellular] + valine [cytosol]
   Genes: SLC7A6
   Evidence: PMID 14770309, 14770310

1294. Phenylalanine Transport by B0At3
   chloride [extracellular] + Na+ [extracellular] + phenylalanine [extracellular] → chloride [cytosol] + Na+ [cytosol] + phenylalanine [cytosol]
   Genes: CLTRN and SLC6A18 Closed in the default model.

1295. MAR05788
   Na+ [extracellular] + phenylalanine [cytosol] + threonine [extracellular] → Na+ [cytosol] + phenylalanine [extracellular] + threonine [cytosol]
   Genes: SLC7A6
   Evidence: PMID 14770309, 14770310

1296. MAR05530
   threonine [cytosol] + tryptophan [extracellular] → threonine [extracellular] + tryptophan [cytosol]
   Genes: SLC7A5 or ABCA1
   Evidence: PMID 14770309, 14770310 Closed in the default model.

1297. MAR05091
   threonine [extracellular] → threonine [cytosol]
   Genes: (SLC7A8 and SLC3A2) or SLC7A2 or SLC7A5 or SLC36A1 or SLC7A10 or SLC7A1 or SLC43A1 or SLC7A7 or SLC7A3 or SLC43A2
   Evidence: PMID 12930836, 16288981, 911815, 10049700, 10574970, 11389679, 11557028, 11564694, 12824232, 14574404 Closed in the default model.

1298. MAR05547
   threonine [cytosol] + tyrosine [extracellular] → threonine [extracellular] + tyrosine [cytosol]
   Genes: SLC7A5 or SLC4A5
   Evidence: PMID 14770309, 14770310 Closed in the default model.

1299. MAR05326
   Na+ [extracellular] + threonine [extracellular] → Na+ [cytosol] + threonine [cytosol]
   Genes: SLC6A15 or SLC38A1 or SLC38A2 or SLC38A4 or SLC6A14
   Evidence: PMID 12845534, 10823827, 11452978, 15632147 Closed in the default model.

1300. MAR05572
   threonine [cytosol] + valine [extracellular] ⇌ threonine [extracellular] + valine [cytosol]
   Genes: SLC7A5
   Evidence: PMID 14770309, 14770310

1301. MAR05785
   Na+ [extracellular] + serine [cytosol] + threonine [extracellular] → Na+ [cytosol] + serine [extracellular] + threonine [cytosol]
   Genes: SLC7A6 or SLC1A5 or SLC1A4
   Evidence: PMID 14770309, 14770310

1302. MAR05643
   Na+ [extracellular] + serine [extracellular] + valine [cytosol] → Na+ [cytosol] + serine [cytosol] + valine [extracellular]
   Genes: SLC7A6 or SLC7A5
   Evidence: PMID 14770309, 14770310

1303. MAR05770
   Na+ [extracellular] + serine [cytosol] + valine [extracellular] → Na+ [cytosol] + serine [extracellular] + valine [cytosol]
   Genes: SLC7A6
   Evidence: PMID 14770309, 14770310

1304. MAR05644
   Na+ [extracellular] + serine [extracellular] + threonine [cytosol] → Na+ [cytosol] + serine [cytosol] + threonine [extracellular]
   Genes: SLC7A6 or SLC1A5 or SLC1A4
   Evidence: PMID 14770309, 14770310

1305. MAR08687
   cystine [extracellular] + serine [cytosol] → cystine [cytosol] + serine [extracellular]
   Genes: SLC7A9 and SLC7A6 and SLC3A1 Closed in the default model.

1306. MAR06374
   H+ [extracellular] + serine [extracellular] → H+ [cytosol] + serine [cytosol]
   Genes: SLC36A1 or SLC36A4 or SLC36A3 or SLC36A2
   Evidence: PMID 12748860

1307. MAR05114
   serine [cytosol] → serine [mitochondria]
   Genes: SFXN1 or SFXN3
   Evidence: PMID 30442778

1308. MAR04468
   serine [cytosol] → serine [peroxisome] Closed in the default model.

1309. MAR06375
   Na+ [extracellular] + serine [extracellular] → Na+ [cytosol] + serine [cytosol]
   Genes: SLC6A15 or SLC38A1 or SLC38A2 or SLC38A4 or SLC6A19 or SLC6A14
   Evidence: PMID 12845534, 10823827, 11452978, 15632147 Closed in the default model.

1310. MAR06381
   H+ [cytosol] + Na+ [extracellular] + serine [extracellular] → H+ [extracellular] + Na+ [cytosol] + serine [cytosol]
   Genes: SLC38A5 or SLC38A1 or SLC38A2 or SLC38A4 or SLC6A14
   Evidence: PMID 12845534 Closed in the default model.

1311. MAR08735
   H+ [cytosol] + 2 Na+ [extracellular] + serine [extracellular] → H+ [extracellular] + 2 Na+ [cytosol] + serine [cytosol]
   Genes: SLC38A5 Closed in the default model.

1312. MAR09600
   chloride [extracellular] + 2 Na+ [extracellular] + serine [extracellular] → chloride [cytosol] + 2 Na+ [cytosol] + serine [cytosol]
   Genes: SLC6A9 or SLC6A14 Closed in the default model.

1313. Serine Transport by B0At3
   chloride [extracellular] + Na+ [extracellular] + serine [extracellular] → chloride [cytosol] + Na+ [cytosol] + serine [cytosol]
   Genes: CLTRN and SLC6A18 Closed in the default model.

1314. MAR05787
   Na+ [extracellular] + threonine [extracellular] + tryptophan [cytosol] → Na+ [cytosol] + threonine [cytosol] + tryptophan [extracellular]
   Genes: SLC7A6
   Evidence: PMID 14770309, 14770310

1315. MAR05674
   Na+ [extracellular] + threonine [cytosol] + tryptophan [extracellular] → Na+ [cytosol] + threonine [extracellular] + tryptophan [cytosol]
   Genes: SLC7A6 or SLC7A5
   Evidence: PMID 14770309, 14770310

1316. MAR05789
   Na+ [extracellular] + threonine [extracellular] + tyrosine [cytosol] → Na+ [cytosol] + threonine [cytosol] + tyrosine [extracellular]
   Genes: SLC7A6
   Evidence: PMID 14770309, 14770310

1317. MAR05704
   Na+ [extracellular] + threonine [cytosol] + tyrosine [extracellular] → Na+ [cytosol] + threonine [extracellular] + tyrosine [cytosol]
   Genes: SLC7A6
   Evidence: PMID 14770309, 14770310

1318. MAR05792
   Na+ [extracellular] + proline [cytosol] + threonine [extracellular] → Na+ [cytosol] + proline [extracellular] + threonine [cytosol]
   Genes: SLC7A6
   Evidence: PMID 14770309, 14770310

1319. MAR05744
   Na+ [extracellular] + proline [extracellular] + tyrosine [cytosol] → Na+ [cytosol] + proline [cytosol] + tyrosine [extracellular]
   Genes: SLC7A6
   Evidence: PMID 14770309, 14770310

1320. MAR05701
   Na+ [extracellular] + proline [cytosol] + tyrosine [extracellular] → Na+ [cytosol] + proline [extracellular] + tyrosine [cytosol]
   Genes: SLC7A6
   Evidence: PMID 14770309, 14770310

1321. MAR05748
   Na+ [extracellular] + proline [extracellular] + valine [cytosol] → Na+ [cytosol] + proline [cytosol] + valine [extracellular]
   Genes: SLC7A6
   Evidence: PMID 14770309, 14770310

1322. MAR05777
   Na+ [extracellular] + proline [cytosol] + valine [extracellular] → Na+ [cytosol] + proline [extracellular] + valine [cytosol]
   Genes: SLC7A6
   Evidence: PMID 14770309, 14770310

1323. MAR05749
   Na+ [extracellular] + proline [extracellular] + threonine [cytosol] → Na+ [cytosol] + proline [cytosol] + threonine [extracellular]
   Genes: SLC7A6
   Evidence: PMID 14770309, 14770310

1324. MAR05917
   lysine [extracellular] + proline [cytosol] → lysine [cytosol] + proline [extracellular]
   Genes: SLC7A9 and SLC7A6 and SLC3A1
   Evidence: PMID 14770309, 14770310 Closed in the default model.

1325. MAR05877
   lysine [cytosol] + Na+ [extracellular] + proline [extracellular] → lysine [extracellular] + Na+ [cytosol] + proline [cytosol]
   Genes: SLC7A6
   Evidence: PMID 14770309, 14770310

1326. MAR05919
   lysine [extracellular] + valine [cytosol] → lysine [cytosol] + valine [extracellular]
   Genes: SLC7A9 and SLC7A6 and SLC3A1
   Evidence: PMID 14770309, 14770310 Closed in the default model.

1327. MAR05887
   lysine [cytosol] + Na+ [extracellular] + valine [extracellular] → lysine [extracellular] + Na+ [cytosol] + valine [cytosol]
   Genes: SLC7A6
   Evidence: PMID 14770309, 14770310

1328. MAR05920
   lysine [extracellular] + threonine [cytosol] → lysine [cytosol] + threonine [extracellular]
   Genes: SLC7A9 and SLC7A6 and SLC3A1
   Evidence: PMID 14770309, 14770310 Closed in the default model.

1329. MAR05892
   lysine [cytosol] + Na+ [extracellular] + threonine [extracellular] → lysine [extracellular] + Na+ [cytosol] + threonine [cytosol]
   Genes: SLC7A6
   Evidence: PMID 14770309, 14770310

1330. MAR05921
   homoserine [cytosol] + lysine [extracellular] → homoserine [extracellular] + lysine [cytosol]
   Genes: SLC7A9 and SLC7A6 and SLC3A1
   Evidence: PMID 14770309, 14770310 Closed in the default model.

1331. MAR06379
   homoserine [extracellular] + Na+ [extracellular] → homoserine [cytosol] + Na+ [cytosol]
   Genes: SLC7A2 or SLC7A1 or SLC7A3
   Evidence: PMID 12845534, 10823827, 11452978, 15632147 Closed in the default model.

1332. MAR05953
   homoserine [cytosol] + ornithine [extracellular] → homoserine [extracellular] + ornithine [cytosol]
   Genes: SLC7A9 and SLC7A6 and SLC3A1
   Evidence: PMID 14770309, 14770310 Closed in the default model.

1333. MAR06383
   H+ [cytosol] + homoserine [extracellular] + Na+ [extracellular] → H+ [extracellular] + homoserine [cytosol] + Na+ [cytosol]
   Genes: SLC7A2 or SLC7A1 or SLC7A3
   Evidence: PMID 12845534 Closed in the default model.

1334. MAR05864
   Na+ [extracellular] + ornithine [cytosol] + tyrosine [extracellular] → Na+ [cytosol] + ornithine [extracellular] + tyrosine [cytosol]
   Genes: SLC7A6
   Evidence: PMID 14770309, 14770310

1335. MAR05944
   ornithine [extracellular] + tryptophan [cytosol] → ornithine [cytosol] + tryptophan [extracellular]
   Genes: SLC7A9 and SLC7A6 and SLC3A1
   Evidence: PMID 14770309, 14770310 Closed in the default model.

1336. MAR05879
   Na+ [extracellular] + ornithine [cytosol] + proline [extracellular] → Na+ [cytosol] + ornithine [extracellular] + proline [cytosol]
   Genes: SLC7A6
   Evidence: PMID 14770309, 14770310

1337. MAR05945
   ornithine [extracellular] + phenylalanine [cytosol] → ornithine [cytosol] + phenylalanine [extracellular]
   Genes: SLC7A9 and SLC7A6 and SLC3A1
   Evidence: PMID 14770309, 14770310 Closed in the default model.

1338. MAR05889
   Na+ [extracellular] + ornithine [cytosol] + valine [extracellular] → Na+ [cytosol] + ornithine [extracellular] + valine [cytosol]
   Genes: SLC7A6
   Evidence: PMID 14770309, 14770310

1339. MAR05946
   ornithine [extracellular] + tyrosine [cytosol] → ornithine [cytosol] + tyrosine [extracellular]
   Genes: SLC7A9 and SLC7A6 and SLC3A1
   Evidence: PMID 14770309, 14770310 Closed in the default model.

1340. MAR05894
   Na+ [extracellular] + ornithine [cytosol] + threonine [extracellular] → Na+ [cytosol] + ornithine [extracellular] + threonine [cytosol]
   Genes: SLC7A6
   Evidence: PMID 14770309, 14770310

1341. MAR05949
   ornithine [extracellular] + proline [cytosol] → ornithine [cytosol] + proline [extracellular]
   Genes: SLC7A9 and SLC7A6 and SLC3A1
   Evidence: PMID 14770309, 14770310 Closed in the default model.

1342. MAR06301
   lysine [mitochondria] + ornithine [cytosol] + H+ [inner mitochondria] → H+ [mitochondria] + lysine [cytosol] + ornithine [mitochondria]
   Genes: SLC25A15 or SLC25A2
   Evidence: PMID 14598172 Closed in the default model.

1343. MAR06302
   lysine [cytosol] + ornithine [mitochondria] + H+ [inner mitochondria] → H+ [mitochondria] + lysine [mitochondria] + ornithine [cytosol]
   Genes: SLC25A15 or SLC25A2
   Evidence: PMID 14598172 Closed in the default model.

1344. MAR06321
   H+ [cytosol] + lysine [mitochondria] → H+ [mitochondria] + lysine [cytosol]
   Genes: SLC25A15 or SLC25A2
   Evidence: PMID 14598172, 8132483 Closed in the default model.

1345. MAR08016
   lysine [cytosol] → lysine [peroxisome]

1346. MAR08918
   lysine [cytosol] ⇌ lysine [nucleus]

1347. MAR05105
   H+ [cytosol] + ornithine [mitochondria] → H+ [mitochondria] + ornithine [cytosol]
   Genes: SLC25A15 or SLC25A2
   Evidence: PMID 14598172, 8132483

1348. Mitochondrial Carrier (Mc) Tcdb:2.A.29.19.1
   citrulline [cytosol] + ornithine [mitochondria] → citrulline [mitochondria] + ornithine [cytosol]
   Genes: SLC25A2
   Evidence: PMID 14770309, 14770310 Closed in the default model.

1349. MAR06373
   H+ [extracellular] + proline [extracellular] → H+ [cytosol] + proline [cytosol]
   Genes: SLC36A1 or SLC36A4 or SLC36A3 or SLC36A2
   Evidence: PMID 12748860

1350. MAR04963
   glutamate [mitochondria] + proline [cytosol] → glutamate [cytosol] + proline [mitochondria]
   Evidence: PMID 11004451, 8898903 Closed in the default model.

1351. MAR04931
   cystine [extracellular] + glutamate [cytosol] → cystine [cytosol] + glutamate [extracellular]
   Genes: SLC7A11 and SLC3A2
   Evidence: PMID 14770309, 14770310

1352. MAR04932
   glutamate [extracellular] + H+ [extracellular] + K+ [cytosol] + 3 Na+ [extracellular] → glutamate [cytosol] + H+ [cytosol] + K+ [extracellular] + 3 Na+ [cytosol]
   Genes: SLC1A3 or SLC1A6 or SLC1A1 or SLC1A2 or SLC1A7
   Evidence: PMID 14530974 Closed in the default model.

1353. MAR05332
   ATP [cytosol] + glutamate [cytosol] + H2O [cytosol] → ADP [cytosol] + glutamate [extracellular] + H+ [cytosol] + Pi [cytosol]
   Genes: SLC17A6 or SLC17A7 or SLC17A8 Closed in the default model.

1354. MAR05330
   glutamate [extracellular] + Na+ [extracellular] → glutamate [cytosol] + Na+ [cytosol]
   Genes: SLC1A3 or SLC1A6 or SLC1A1 or SLC1A2 or SLC1A7 or SLC6A19 or SLC25A20
   Evidence: PMID 10823827 Closed in the default model.

1355. MAR03825
   aspartate [mitochondria] + glutamate [cytosol] + H+ [inner mitochondria] → aspartate [cytosol] + glutamate [mitochondria] + H+ [mitochondria]
   Genes: SLC25A13 or SLC25A12
   Evidence: PMID 14598172, 18406340

1356. MAR09737
   aspartate [cytosol] → aspartate [extracellular] Closed in the default model.

1357. MAR05328
   aspartate [extracellular] + Na+ [extracellular] → aspartate [cytosol] + Na+ [cytosol]
   Genes: SLC1A3 or SLC1A6 or SLC1A1 or SLC1A2 or SLC25A20
   Evidence: PMID 10823827 Closed in the default model.

1358. MAR03863
   3-sulfinoalanine [cytosol] + aspartate [mitochondria] ⇌ 3-sulfinoalanine [mitochondria] + aspartate [cytosol]
   Genes: SLC25A13 or SLC25A12

1359. MAR03864
   3-sulfinoalanine [mitochondria] + glutamate [cytosol] + H+ [inner mitochondria] → 3-sulfinoalanine [cytosol] + glutamate [mitochondria] + H+ [mitochondria]
   Genes: SLC25A13 or SLC25A12

1360. MAR05447
   aspartate [extracellular] + H+ [extracellular] + K+ [cytosol] + 3 Na+ [extracellular] → aspartate [cytosol] + H+ [cytosol] + K+ [extracellular] + 3 Na+ [cytosol]
   Genes: SLC1A3 or SLC1A6 or SLC1A1 or SLC1A2 or SLC1A7
   Evidence: PMID 14530974 Closed in the default model.

1361. Aspartate Intake by System Asct-1 Transporter
   aspartate [extracellular] + Na+ [extracellular] + proline [cytosol] → aspartate [cytosol] + Na+ [cytosol] + proline [extracellular]
   Genes: SLC1A4
   Evidence: PMID 14502423, 11824937

1362. MAR08938
   2 Na+ [extracellular] + proline [extracellular] → 2 Na+ [cytosol] + proline [cytosol]
   Genes: SLC6A7 Closed in the default model.

1363. MAR05125
   proline [cytosol] + H+ [inner mitochondria] → H+ [mitochondria] + proline [mitochondria]
   Evidence: PMID 11004451 Closed in the default model.

1364. MAR05126
   proline [mitochondria] + H+ [inner mitochondria] → H+ [mitochondria] + proline [cytosol] Closed in the default model.

1365. Transport of L-Proline   via Proton Symport, Reversible, Lysosomal, EC 1.14.11.2
   H+ [lysosome] + proline [lysosome] ⇌ H+ [cytosol] + proline [cytosol]
   Genes: SLC36A1
   Evidence: PMID 11390972, 11959859

Subsystem: Transport reactions